Histidine metabolism in an organism or community that the file does not name
Subsystem of SRR9206143.asm1 (Gibbons-Lab/2021_microbiome_course_data), a genome-scale metabolic model of an organism or community that the file does not name. It holds 18 reactions and 18 genes.
The model file names no subsystems; reactions are grouped by the subsystem or pathway that their identifiers have in BiGG, VMH, KEGG or MetaCyc, so a group may be only a fragment of its pathway.

1. N-Formyl-L-glutamate amidohydrolase (NFORGLUAH), EC 3.5.1.68
   N-Formyl-L-glutamate + H2O -> Formate + L-Glutamate + H+  (cytosol)
   Rhea 12476, 12477; KEGG R00525; MetaNetX MNXR101945

2. Histidinol-phosphate transaminase (HSTPT), EC 2.6.1.9
   L-Glutamate + 3-(Imidazol-4-yl)-2-oxopropyl phosphate -> 2-Oxoglutarate + L-Histidinol phosphate  (cytosol)
   Genes: k141_117_59 or k141_141_80 or k141_36_37 or (k141_140_66 and k141_73_27) or (k141_141_80 and k141_73_27)
   Rhea 23744, 23745; KEGG R03243; MetaNetX MNXR95852

3. Histidinol-phosphatase (HISTP), EC 3.1.3.15
   H2O + L-Histidinol phosphate -> L-Histidinol + Phosphate  (cytosol)
   Genes: k141_36_36 or k141_53_39
   Rhea 14465, 14466; KEGG R03013; MetaNetX MNXR100642

4. Histidinol dehydrogenase, cytosol (HDH), EC 1.1.1.23
   H2O + L-Histidinol + 2 NAD+ -> 3 H+ + L-Histidine + 2 NADH  (cytosol)
   Genes: k141_36_38
   Rhea 20641, 20642; KEGG R01158; MetaNetX MNXR100587

5. Histidase r (HISDr), EC 4.3.1.3
   L-Histidine -> Ammonium + Urocanate  (cytosol)
   Genes: k141_118_17
   Rhea 21232, 21233; KEGG R01168; MetaNetX MNXR100639

6. Urocanase (URCN), EC 4.2.1.49
   H2O + Urocanate -> 4-Imidazolone-5-propanoate  (cytosol)
   Genes: k141_118_21
   Rhea 13101, 13102; KEGG R02914; MetaNetX MNXR105150

7. Imidazolonepropionase (IZPN), EC 3.5.2.7
   4-Imidazolone-5-propanoate + H2O -> N-Formimidoyl-L-glutamate  (cytosol)
   Genes: k141_118_19
   Rhea 23660, 23661; KEGG R02288; MetaNetX MNXR100896

8. Formimidoyltransferase cyclodeaminase (GluForTx), EC 2.1.2.5, 4.3.1.4
   N-Formimidoyl-L-glutamate + 5,6,7,8-Tetrahydrofolate -> 5-Formiminotetrahydrofolate + L-Glutamate  (cytosol)
   Genes: k141_118_20
   Rhea 15097, 15098; KEGG R02287; MetaNetX MNXR100281

9. Histidinol dehydrogenase (HISTD), EC 1.1.1.23
   H2O + L-Histidinol + 2 NAD+ -> 3 H+ + L-Histidine + 2 NADH  (cytosol)
   Genes: k141_36_38
   Rhea 20641, 20642; KEGG R01158; MetaNetX MNXR100587

10. Histidinol dehydrogenase step (Histidinal forming) (HISTDa)
   L-Histidinol + NAD+ <-> H+ + L-histidinal + NADH  (cytosol)
   Genes: k141_36_38

11. Histidinol dehydrogenase (histidine forming) (HISTDb)
   H2O + L-histidinal + NAD+ -> 2 H+ + L-Histidine + NADH  (cytosol)
   Genes: k141_36_38

12. Phosphoribosylpyrophosphate synthetase (PRPPS), EC 2.7.6.1
   ATP + Alpha-D-Ribose 5-phosphate <-> AMP + H+ + 5-Phospho-alpha-D-ribose 1-diphosphate  (cytosol)
   Genes: k141_52_164
   MetaNetX MNXR103215

13. ATP phosphoribosyltransferase (ATPPRT), EC 2.4.2.17
   ATP + 5-Phospho-alpha-D-ribose 1-diphosphate -> Diphosphate + 1-(5-Phosphoribosyl)-ATP  (cytosol)
   Genes: k141_36_39
   Rhea 18473, 18474; KEGG R01071; MetaNetX MNXR96132

14. Phosphoribosyl-ATP pyrophosphatase (PRATPP), EC 3.6.1.31
   H2O + 1-(5-Phosphoribosyl)-ATP -> H+ + Diphosphate + 1-(5-Phosphoribosyl)-AMP  (cytosol)
   Genes: k141_36_38 or k141_46_34 or k141_73_24
   Rhea 22828, 22829; KEGG R04035; MetaNetX MNXR103155

15. Phosphoribosyl-AMP cyclohydrolase (PRAMPC), EC 3.5.4.19
   H2O + 1-(5-Phosphoribosyl)-AMP -> 1-(5-Phosphoribosyl)-5-[(5-phosphoribosylamino)methylideneamino]imidazole-4-carboxamide  (cytosol)
   Genes: k141_36_38 or k141_73_24
   Rhea 20049, 20050; KEGG R04037; MetaNetX MNXR103154

16. 1-(5-phosphoribosyl)-5-[(5-phosphoribosylamino)methylideneamino)imidazole-4-carboxamide isomerase (PRMICI), EC 5.3.1.16
   1-(5-Phosphoribosyl)-5-[(5-phosphoribosylamino)methylideneamino]imidazole-4-carboxamide <-> 5-[(5-phospho-1-deoxyribulos-1-ylamino)methylideneamino]-1-(5-phosphoribosyl)imidazole-4-carboxamide  (cytosol)
   Genes: k141_73_26
   Rhea 15469, 15470; KEGG R04640; MetaNetX MNXR103169

17. Imidazole-glycerol-3-phosphate synthase (IG3PS), EC 2.4.2.-, 4.1.3.-
   L-Glutamine + 5-[(5-phospho-1-deoxyribulos-1-ylamino)methylideneamino]-1-(5-phosphoribosyl)imidazole-4-carboxamide -> 5-Amino-1-(5-Phospho-D-ribosyl)imidazole-4-carboxamide + D-erythro-1-(Imidazol-4-yl)glycerol 3-phosphate + L-Glutamate + H+  (cytosol)
   Genes: k141_73_25 or k141_73_27 or (k141_73_25 and k141_73_27)
   Rhea 24793, 24794; KEGG R04558; MetaNetX MNXR100811

18. Imidazoleglycerol-phosphate dehydratase (IGPDH), EC 4.2.1.19
   D-erythro-1-(Imidazol-4-yl)glycerol 3-phosphate -> H2O + 3-(Imidazol-4-yl)-2-oxopropyl phosphate  (cytosol)
   Genes: k141_36_36
   Rhea 11040, 11041; KEGG R03457; MetaNetX MNXR100813

Genes: k141_36_39, k141_118_20, k141_36_38, k141_118_17, k141_36_36, k141_53_39, k141_117_59, k141_141_80, k141_36_37, k141_140_66, k141_73_27, k141_73_25, k141_118_19, k141_73_24, k141_46_34, k141_73_26, k141_52_164, k141_118_21